One subsystem of Oscillatoria-nigro-viridis (paromita98/RECONSTRUCTION-OF-GENOME-SCALE-METABOLIC-MODEL), a genome-scale metabolic model of an organism or community that the file does not name: 7 reactions and 3 genes.

1. L-Aspartate:2-oxoglutarate aminotransferase, EC 2.6.1.1
   2-Oxoglutarate + L-Aspartate <-> L-Glutamate + Oxaloacetate  (cytosol)
   Genes: NC_019729_1_1965536_1966696
   KEGG R00355; MetaNetX MNXR96079

2. L-Phenylalanine:2-oxoglutarate aminotransferase, EC 2.6.1.1, 2.6.1.57, 2.6.1.27
   2-Oxoglutarate + L-Phenylalanine <-> L-Glutamate + Phenylpyruvate  (cytosol)
   Genes: NC_019729_1_1965536_1966696 or NC_019729_1_4043590_4044735
   MetaNetX MNXR102631

3. L-Tyrosine:2-oxoglutarate aminotransferase, EC 2.6.1.1
   2-Oxoglutarate + L-Tyrosine <-> L-Glutamate + p-hydroxyphenylpyruvate  (cytosol)
   Genes: NC_019729_1_1965536_1966696 or NC_019729_1_4043590_4044735
   KEGG R00734; MetaNetX MNXR105000

4. L-Cysteine:2-oxoglutarate aminotransferase, EC 2.6.1.1
   2-Oxoglutarate + L-Cysteine <-> L-Glutamate + Mercaptopyruvate  (cytosol)
   Genes: NC_019729_1_1965536_1966696 or NC_019729_1_7356556_7355411
   KEGG R00895, R00896; MetaNetX MNXR96990

5. L-Cysteate:2-oxoglutarate aminotransferase, EC 2.6.1.1
   2-Oxoglutarate + L-Cysteate <-> L-Glutamate + 3-Sulfopyruvate  (cytosol)
   Genes: NC_019729_1_1965536_1966696
   KEGG R02433; MetaNetX MNXR95161

6. 3-Sulfino-L-alanine:2-oxoglutarate aminotransferase, EC 2.6.1.1
   2-Oxoglutarate + 3-Sulfinoalanine <-> L-Glutamate + 3-Sulfinopyruvate  (cytosol)
   Genes: NC_019729_1_1965536_1966696
   KEGG R02619; MetaNetX MNXR107620

7. L-erythro-4-Hydroxyglutamate:2-oxoglutarate aminotransferase, EC 2.6.1.1
   2-Oxoglutarate + (2S,4R)-2-amino-4-hydroxypentanedioate <-> L-Glutamate + (2R)-2-hydroxy-4-oxopentanedioate  (cytosol)
   Genes: NC_019729_1_1965536_1966696

Genes: NC_019729_1_1965536_1966696, NC_019729_1_4043590_4044735, NC_019729_1_7356556_7355411

Subsystem: coenzyme M biosynthesis II